A KEGG organism pathway
Organism: Citrobacter sp. CRE-46 (Prokaryotes > Bacteria > Enterobacteria > Citrobacter)
Projected from a reference pathway through KEGG orthologs, so not all of it need apply to this organism.
Only part of this genome's gene assignments is listed here.

[Reaction sequence 1]
1. 5-Phospho-alpha-D-ribose 1-diphosphate <=> 1-(5-Phospho-D-ribosyl)-ATP. 1-(5-Phospho-D-ribosyl)-ATP + Diphosphate <=> ATP + 5-Phospho-alpha-D-ribose 1-diphosphate (R01071, EC 2.4.2.17). Catalysed by ATP phosphoribosyltransferase: AN232_13830.
2. 1-(5-Phospho-D-ribosyl)-ATP => Phosphoribosyl-AMP. 1-(5-Phospho-D-ribosyl)-ATP + H2O <=> Phosphoribosyl-AMP + Diphosphate (R04035, EC 3.6.1.31). Catalysed by phosphoribosyl-AMP cyclohydrolase / phosphoribosyl-ATP pyrophosphohydrolase: AN232_13795.
3. Phosphoribosyl-AMP => 5-(5-Phospho-D-ribosylaminoformimino)-1-(5-phosphoribosyl)-imidazole-4-carboxamide. Phosphoribosyl-AMP + H2O <=> 5-(5-Phospho-D-ribosylaminoformimino)-1-(5-phosphoribosyl)-imidazole-4-carboxamide (R04037, EC 3.5.4.19). Catalysed by phosphoribosyl-AMP cyclohydrolase / phosphoribosyl-ATP pyrophosphohydrolase: AN232_13795.
4. 5-(5-Phospho-D-ribosylaminoformimino)-1-(5-phosphoribosyl)-imidazole-4-carboxamide <=> N-(5'-Phospho-D-1'-ribulosylformimino)-5-amino-1-(5''-phospho-D-ribosyl)-4-imidazolecarboxamide (R04640, EC 5.3.1.16). Catalysed by phosphoribosylformimino-5-aminoimidazole carboxamide ribotide isomerase: hisA (AN232_13805).
5. N-(5'-Phospho-D-1'-ribulosylformimino)-5-amino-1-(5''-phospho-D-ribosyl)-4-imidazolecarboxamide => D-erythro-1-(Imidazol-4-yl)glycerol 3-phosphate. N-(5'-Phospho-D-1'-ribulosylformimino)-5-amino-1-(5''-phospho-D-ribosyl)-4-imidazolecarboxamide + L-Glutamine <=> D-erythro-1-(Imidazol-4-yl)glycerol 3-phosphate + 1-(5'-Phosphoribosyl)-5-amino-4-imidazolecarboxamide + L-Glutamate (R04558, EC 4.3.2.10). Catalysed by imidazole glycerol-phosphate synthase subunit HisF: hisF (AN232_13800); imidazole glycerol-phosphate synthase subunit HisH: hisH (AN232_13810).
6. D-erythro-1-(Imidazol-4-yl)glycerol 3-phosphate => 3-(Imidazol-4-yl)-2-oxopropyl phosphate. D-erythro-1-(Imidazol-4-yl)glycerol 3-phosphate <=> 3-(Imidazol-4-yl)-2-oxopropyl phosphate + H2O (R03457, EC 4.2.1.19). Catalysed by imidazoleglycerol-phosphate dehydratase / histidinol-phosphatase: AN232_13815.
7. 3-(Imidazol-4-yl)-2-oxopropyl phosphate <=> L-Histidinol phosphate. L-Histidinol phosphate + 2-Oxoglutarate <=> 3-(Imidazol-4-yl)-2-oxopropyl phosphate + L-Glutamate (R03243, EC 2.6.1.9). Catalysed by histidinol-phosphate aminotransferase: AN232_13820.
8. L-Histidinol phosphate => L-Histidinol. L-Histidinol phosphate + H2O <=> L-Histidinol + Orthophosphate (R03013, EC 3.1.3.15). Catalysed by imidazoleglycerol-phosphate dehydratase / histidinol-phosphatase: AN232_13815.
9. L-Histidinol => L-Histidinal. L-Histidinol + NAD+ <=> L-Histidinal + NADH + H+ (R03012, EC 1.1.1.23). Catalysed by histidinol dehydrogenase: hisD (AN232_13825).
10. L-Histidinal => L-Histidine. L-Histidinal + H2O + NAD+ <=> L-Histidine + NADH + H+ (R01163, EC 1.1.1.23). Catalysed by histidinol dehydrogenase: hisD.

[Reaction sequence 2 (genes listed for only part of it)]
1. L-Histidine => Urocanate. L-Histidine <=> Urocanate + Ammonia (R01168, EC 4.3.1.3). Catalysed by histidine ammonia-lyase: hutH (AN232_22475).
2. Urocanate => 4-Imidazolone-5-propanoate. 4-Imidazolone-5-propanoate <=> Urocanate + H2O (R02914, EC 4.2.1.49). Catalysed by urocanate hydratase: hutU (AN232_22480).
3. 4-Imidazolone-5-propanoate => N-Formimino-L-glutamate. 4-Imidazolone-5-propanoate + H2O <=> N-Formimino-L-glutamate (R02288, EC 3.5.2.7). Catalysed by imidazolonepropionase: AN232_22495.
4. N-Formimino-L-glutamate => N-Formyl-L-glutamate. Reaction R02286.
5. N-Formyl-L-glutamate => L-Glutamate. Reaction R00525.
  Alternative to steps 4-5: N-Formimino-L-glutamate => L-Glutamate. N-Formimino-L-glutamate + H2O <=> L-Glutamate + Formamide (R02285, EC 3.5.3.8). Catalysed by formiminoglutamase: AN232_22490.

[Further reactions]
  L-Glutamate + L-Cysteine => gamma-L-Glutamyl-L-cysteine. ATP + L-Glutamate + L-Cysteine <=> ADP + Orthophosphate + gamma-L-Glutamyl-L-cysteine (R00894, EC 6.3.2.2). Catalysed by glutamate---cysteine ligase: gshA (AN232_10025).

Name of this pathway: Histidine metabolism - Citrobacter sp. CRE-46
KEGG pathway cie00340
Class: Metabolism > Amino acid metabolism

[Modules complete in this genome]
  Histidine biosynthesis, PRPP => histidine (M00026)
  Histidine degradation, histidine => N-formiminoglutamate => glutamate (M00045)
